output_pathwaytools_UTI89 (PaulineGHG/aucomana): ascorbate recycling (cytosolic)
Organism: an organism or community that the file does not name
3 reactions and 1 gene.

1. glutaredoxin 1
   dehydroascorbate + 2 glutathione → L-ascorbate + glutathione disulfide  (cytosol)
   Genes: UTI89_C0852

2. ascorbate oxidase
   an oxidized unknown electron carrier + 2 L-ascorbate + 2 H+ → a reduced unknown two electron carrier + 2 monodehydroascorbate radical  (cytosol)

3. rxn02280
   2 monodehydroascorbate radical → L-ascorbate + dehydroascorbate + 2 H+  (cytosol)